One subsystem of AGORA2 Escherichia coli B7A, a genome-scale metabolic model of Escherichia coli B7A, version 2.01: 6 reactions and 8 genes.

1. Carnityl-CoA dehydratse, EC 4.2.1.149
   L-Carnitinyl-CoA <=> crotonobetainyl-CoA + H2O  (cytosol)
   Genes: WP_000004397.1 or L960_RS11640

2. 2,3-dihydroxybenzoate adenylate synthase, EC 2.7.7.58
   2,3-Dihydroxybenzoate + ATP + H+ => (2,3-Dihydroxybenzoyl)adenylate + Diphosphate  (cytosol)
   Genes: L960_RS08740

3. Protein arginine iminohydrolase
   L-Arginyl-Protein + H2O + H+ <=> Ammonium + Protein L-citrulline  (cytosol)
   Genes: L960_RS09045

4. NADPH protein-disulfide oxidoreductase
   NADP+ + Protein dithiol <=> H+ + NADPH + Protein disulfide  (cytosol)
   Genes: L960_RS13290

5. triphosphoribosyl-dephospho-CoA synthase
   ATP + Dephospho-CoA + H+ <=> Adenine + 2-(5-triphosphoribosyl)-3-dephospho-CoA  (cytosol)
   Genes: L960_RS22250 or WP_001295473.1

6. Peptide-methionine thioredoxin-disulfide S-oxidoreductase
   H2O + Peptide-L-methionine + Oxidized thioredoxin <=> Peptide-L-methionine (R)-S-oxide + Reduced thioredoxin  (cytosol)
   Genes: L960_RS05345

Subsystem: Others